# Biosynthesis of nucleotide sugars - Aestuariibaculum sp. YM273
KEGG pathway aest01250
Organism: Aestuariibaculum sp. YM273 (Prokaryotes > Bacteria > Bacteroidota > Aestuariibaculum)
Genes are placed on KEGG's reference pathway by orthology. The organism may not use every step.
Class: Pathway map

CMP-KDO biosynthesis, ribulose-5P => CMP-KDO (module M00063, complete in this genome):
Step 1: D-Ribulose 5-phosphate => D-Arabinose 5-phosphate. D-Arabinose 5-phosphate <=> D-Ribulose 5-phosphate (R01530, EC 5.3.1.13). Catalysed by arabinose-5-phosphate isomerase: RBH94_01225.
Step 2: D-Arabinose 5-phosphate => 3-Deoxy-D-manno-octulosonate 8-phosphate. 3-Deoxy-D-manno-octulosonate 8-phosphate + Orthophosphate <=> Phosphoenolpyruvate + D-Arabinose 5-phosphate + H2O (R03254, EC 2.5.1.55). Catalysed by 2-dehydro-3-deoxyphosphooctonate aldolase (KDO 8-P synthase): kdsA (RBH94_01980).
Step 3: 3-Deoxy-D-manno-octulosonate 8-phosphate => 3-Deoxy-D-manno-octulosonate. 3-Deoxy-D-manno-octulosonate 8-phosphate + H2O <=> 3-Deoxy-D-manno-octulosonate + Orthophosphate (R03350, EC 3.1.3.45). Catalysed by 3-deoxy-D-manno-octulosonate 8-phosphate phosphatase (KDO 8-P phosphatase): RBH94_12425.
Step 4: 3-Deoxy-D-manno-octulosonate => CMP-3-deoxy-D-manno-octulosonate. CTP + 3-Deoxy-D-manno-octulosonate <=> Diphosphate + CMP-3-deoxy-D-manno-octulosonate (R03351, EC 2.7.7.38). Catalysed by 3-deoxy-manno-octulosonate cytidylyltransferase (CMP-KDO synthetase): kdsB (RBH94_13275).

dTDP-L-Rha biosynthesis, Glc-1P => dTDP-L-Rha (module M00793, complete in this genome):
Step 1: D-Glucose 1-phosphate => dTDP-glucose. dTTP + D-Glucose 1-phosphate <=> Diphosphate + dTDP-glucose (R02328, EC 2.7.7.24). Catalysed by glucose-1-phosphate thymidylyltransferase: RBH94_05395, rfbA (RBH94_05615).
Step 2: dTDP-glucose => dTDP-4-oxo-6-deoxy-D-glucose. dTDP-glucose <=> dTDP-4-oxo-6-deoxy-D-glucose + H2O (R06513, EC 4.2.1.46). Catalysed by dTDP-glucose 4,6-dehydratase: RBH94_05530, rfbB (RBH94_05620).
Step 3: dTDP-4-oxo-6-deoxy-D-glucose <=> dTDP-4-dehydro-beta-L-rhamnose (R06514, EC 5.1.3.13). Catalysed by dTDP-4-dehydrorhamnose 3,5-epimerase: rfbC (RBH94_05610).
Step 4: dTDP-4-dehydro-beta-L-rhamnose => dTDP-L-rhamnose. dTDP-L-rhamnose + NADP+ <=> dTDP-4-dehydro-beta-L-rhamnose + NADPH + H+ (R02777, EC 1.1.1.133). Catalysed by dTDP-4-dehydrorhamnose reductase: rfbD (RBH94_05605).

UDP-GalNAcA biosynthesis, UDP-GlcNAc => UDP-GalNAcA (module M01036, complete in this genome):
Step 1: UDP-N-acetyl-alpha-D-glucosamine => UDP-N-acetyl-2-amino-2-deoxy-D-glucuronate. UDP-N-acetyl-alpha-D-glucosamine + 2 NAD+ + H2O <=> UDP-N-acetyl-2-amino-2-deoxy-D-glucuronate + 2 NADH + 2 H+ (R00421, EC 1.1.1.136). Catalysed by UDP-N-acetyl-D-glucosamine/UDP-N-acetyl-D-galactosamine dehydrogenase: RBH94_13915.
Step 2: UDP-N-acetyl-2-amino-2-deoxy-D-glucuronate <=> UDP-N-acetyl-D-galactosaminuronic acid (R08706, EC 5.1.3.45). Catalysed by UDP-N-acetylglucosamine/UDP-N-acetyl-alpha-D-glucosaminouronate 4-epimerase: RBH94_13910.
Step 3: From the substrate of step 1: UDP-N-acetyl-alpha-D-glucosamine <=> UDP-N-acetyl-D-galactosamine (R00418, EC 5.1.3.7). Catalysed by UDP-N-acetylglucosamine/UDP-N-acetyl-alpha-D-glucosaminouronate 4-epimerase: RBH94_13910.
Step 4: UDP-N-acetyl-D-galactosamine => UDP-N-acetyl-D-galactosaminuronic acid. UDP-N-acetyl-D-galactosamine + 2 NAD+ + H2O <=> UDP-N-acetyl-D-galactosaminuronic acid + 2 NADH + 2 H+ (R06894, EC 1.1.1.-). Catalysed by UDP-N-acetyl-D-glucosamine/UDP-N-acetyl-D-galactosamine dehydrogenase: RBH94_13915.

GDP-Man biosynthesis, Fru-6P => GDP-Man (module M01000, complete in this genome):
Step 1: D-Fructose 6-phosphate <=> D-Mannose 6-phosphate. D-Mannose 6-phosphate <=> D-Fructose 6-phosphate (R00772, EC 5.3.1.8). Catalysed by mannose-6-phosphate isomerase: RBH94_01705.
Step 2: D-Mannose 6-phosphate <=> D-Mannose 1-phosphate (R01818, EC 5.4.2.8). Catalysed by phosphomannomutase: glmM (RBH94_02095), glmM (RBH94_13075).
Step 3: D-Mannose 1-phosphate => GDP-mannose. GTP + D-Mannose 1-phosphate <=> Diphosphate + GDP-mannose (R00885, EC 2.7.7.13). Catalysed by mannose-1-phosphate guanylyltransferase: RBH94_02980.

UDP-Gal biosynthesis, Gal => UDP-Gal (module M00554, complete in this genome):
Step 1: alpha-D-Galactose => alpha-D-Galactose 1-phosphate. ATP + alpha-D-Galactose <=> ADP + alpha-D-Galactose 1-phosphate (R01092, EC 2.7.1.6). Catalysed by galactokinase: galK (RBH94_14975).
Step 2: alpha-D-Galactose 1-phosphate => UDP-alpha-D-galactose. UDP-glucose + alpha-D-Galactose 1-phosphate <=> D-Glucose 1-phosphate + UDP-alpha-D-galactose (R00955, EC 2.7.7.12). Catalysed by UDPglucose--hexose-1-phosphate uridylyltransferase: RBH94_14980.

GDP-L-Fuc biosynthesis, GDP-Man => GDP-L-Fuc (module M01016, complete in this genome):
Step 1: GDP-mannose => GDP-4-dehydro-6-deoxy-D-mannose. GDP-mannose <=> GDP-4-dehydro-6-deoxy-D-mannose + H2O (R00888, EC 4.2.1.47). Catalysed by GDPmannose 4,6-dehydratase: gmd (RBH94_05600).
Step 2: GDP-4-dehydro-6-deoxy-D-mannose => GDP-L-fucose. GDP-L-fucose + NADP+ <=> GDP-4-dehydro-6-deoxy-D-mannose + NADPH + H+ (R05692, EC 1.1.1.271). Catalysed by GDP-L-fucose synthase: RBH94_05595.

UDP-MurNAc biosynthesis, Fru-6P => UDP-MurNAc (module M00995, partly present):
Step 1: D-Fructose 6-phosphate => D-Glucosamine 6-phosphate. L-Glutamine + D-Fructose 6-phosphate <=> L-Glutamate + D-Glucosamine 6-phosphate (R00768, EC 2.6.1.16). Catalysed by glutamine---fructose-6-phosphate transaminase (isomerizing): glmS (RBH94_04845).
Step 2: D-Glucosamine 6-phosphate => alpha-D-Glucosamine 1-phosphate. Reaction R02060. No gene is listed for this step.
Step 3: alpha-D-Glucosamine 1-phosphate => N-Acetyl-alpha-D-glucosamine 1-phosphate. Reaction R05332. No gene is listed for this step.
Step 4: N-Acetyl-alpha-D-glucosamine 1-phosphate => UDP-N-acetyl-alpha-D-glucosamine. Reaction R00416. No gene is listed for this step.
Step 5: UDP-N-acetyl-alpha-D-glucosamine => UDP-N-acetyl-3-(1-carboxyvinyl)-D-glucosamine. Phosphoenolpyruvate + UDP-N-acetyl-alpha-D-glucosamine <=> UDP-N-acetyl-3-(1-carboxyvinyl)-D-glucosamine + Orthophosphate (R00660, EC 2.5.1.7). Catalysed by UDP-N-acetylglucosamine 1-carboxyvinyltransferase: murA (RBH94_11885).
Step 6: UDP-N-acetyl-3-(1-carboxyvinyl)-D-glucosamine => UDP-N-acetylmuramate. UDP-N-acetylmuramate + NAD+ <=> UDP-N-acetyl-3-(1-carboxyvinyl)-D-glucosamine + NADH + H+ (R03191, EC 1.3.1.98). Catalysed by UDP-N-acetylmuramate dehydrogenase: murB (RBH94_09825). Alternatively: UDP-N-acetylmuramate + NADP+ <=> UDP-N-acetyl-3-(1-carboxyvinyl)-D-glucosamine + NADPH + H+ (R03192, EC 1.3.1.98). Catalysed by UDP-N-acetylmuramate dehydrogenase: murB.

Further reactions:
UDP-2-acetamido-2-deoxy-alpha-D-ribo-hex-3-uluronate => UDP-2-acetamido-3-amino-2,3-dideoxy-alpha-D-glucuronate. UDP-2-acetamido-2-deoxy-alpha-D-ribo-hex-3-uluronate + L-Glutamate <=> UDP-2-acetamido-3-amino-2,3-dideoxy-alpha-D-glucuronate + 2-Oxoglutarate (R10141, EC 2.6.1.98). Catalysed by UDP-2-acetamido-2-deoxy-ribo-hexuluronate aminotransferase: RBH94_07670.
1,6-Anhydro-N-acetyl-beta-muramate => N-Acetylmuramic acid 6-phosphate. ATP + 1,6-Anhydro-N-acetyl-beta-muramate + H2O <=> ADP + N-Acetylmuramic acid 6-phosphate (R12755, EC 2.7.1.170). Catalysed by anhydro-N-acetylmuramic acid kinase: RBH94_03110.
alpha-D-Glucose 6-phosphate => D-Glucose 1-phosphate. D-Glucose 1-phosphate <=> alpha-D-Glucose 6-phosphate (R00959, EC 5.4.2.2). Catalysed by phosphoglucomutase: RBH94_10710.
UDP-glucose => UDP-glucuronate. UDP-glucose + H2O + 2 NAD+ <=> UDP-glucuronate + 2 NADH + 2 H+ (R00286, EC 1.1.1.22). Catalysed by UDPglucose 6-dehydrogenase: RBH94_05535.
UDP-glucose <=> UDP-alpha-D-galactose (R00291, EC 5.1.3.2). Catalysed by UDP-glucose 4-epimerase: galE (RBH94_07675).
D-Glucose 1-phosphate => ADP-glucose. ATP + D-Glucose 1-phosphate <=> Diphosphate + ADP-glucose (R00948, EC 2.7.7.27). Catalysed by glucose-1-phosphate adenylyltransferase: RBH94_05930.
alpha-D-Glucose 6-phosphate <=> D-Fructose 6-phosphate (R13199, EC 5.3.1.9). Catalysed by glucose-6-phosphate isomerase: pgi (RBH94_04730).
D-Fructose => D-Fructose 6-phosphate. ATP + D-Fructose <=> ADP + D-Fructose 6-phosphate (R00760, EC 2.7.1.4). Catalysed by fructokinase: RBH94_02140, RBH94_12090.

Modules complete in this genome:
CMP-KDO biosynthesis, ribulose-5P => CMP-KDO (M00063)
UDP-Gal biosynthesis, Gal => UDP-Gal (M00554)
dTDP-L-Rha biosynthesis, Glc-1P => dTDP-L-Rha (M00793)
GDP-L-Fuc biosynthesis, GDP-Man => GDP-L-Fuc (M01016)
UDP-GalNAcA biosynthesis, UDP-GlcNAc => UDP-GalNAcA (M01036)
GDP-Man biosynthesis, Fru-6P => GDP-Man (M01000)
